Biosynthesis of secondary metabolites - Paenibacillus hunanensis (part 2 of 3)
KEGG pathway phk01110
Organism: Paenibacillus hunanensis (Prokaryotes > Bacteria > Bacilli > Paenibacillus)
Projected from a reference pathway through KEGG orthologs, so not all of it need apply to this organism.

Ornithine-ammonia cycle (module M00978, partly present):
3) Carbamoyl phosphate <=> L-Citrulline. Carbamoyl phosphate + L-Ornithine <=> Orthophosphate + L-Citrulline (R01398, EC 2.1.3.3). Catalysed by ornithine carbamoyltransferase: argF (SK066_03565).
4) L-Citrulline <=> N-(L-Arginino)succinate. ATP + L-Citrulline + L-Aspartate <=> AMP + Diphosphate + N-(L-Arginino)succinate (R01954, EC 6.3.4.5). Catalysed by argininosuccinate synthase: SK066_03570.
5) N-(L-Arginino)succinate <=> L-Arginine. N-(L-Arginino)succinate <=> Fumarate + L-Arginine (R01086, EC 4.3.2.1). Catalysed by argininosuccinate lyase: argH (SK066_03575).
6) L-Arginine <=> CO2 + Ammonia. Reaction R13308. No gene is listed for this step.

Glyoxylate cycle (module M00012, partly present):
1) Acetyl-CoA + Oxaloacetate <=> Citrate. Citrate + CoA <=> Acetyl-CoA + H2O + Oxaloacetate (R00351, EC 2.3.3.1, 2.3.3.5). Catalysed by citrate synthase: citZ (SK066_16085).
2) Citrate <=> cis-Aconitate. Citrate <=> cis-Aconitate + H2O (R01325, EC 4.2.1.3). Catalysed by aconitate hydratase: acnA (SK066_20840).
3) cis-Aconitate <=> Isocitrate. Isocitrate <=> cis-Aconitate + H2O (R01900, EC 4.2.1.3). Catalysed by aconitate hydratase: acnA.
4) Isocitrate <=> Glyoxylate. Reaction R00479. No gene is listed for this step.
5) Acetyl-CoA + Glyoxylate => (S)-Malate. Reaction R00472 or R00473 then R10612. No gene is listed for this step.
6) (S)-Malate <=> Oxaloacetate. (S)-Malate + NAD+ <=> Oxaloacetate + NADH + H+ (R00342, EC 1.1.1.37). Catalysed by malate dehydrogenase: mdh (SK066_16075).

Staphyloferrin B biosynthesis, L-serine => staphyloferrin B (module M00875, partly present):
1) L-Serine <=> O-Phospho-L-serine. Reaction R12344. No gene is listed for this step.
2) O-Phospho-L-serine <=> N-[(2S)-2-Amino-2-carboxyethyl]-L-glutamate. Reaction R11705. No gene is listed for this step.
3) N-[(2S)-2-Amino-2-carboxyethyl]-L-glutamate <=> L-2,3-Diaminopropanoate. Reaction R11655. No gene is listed for this step.
4) L-2,3-Diaminopropanoate + Citrate <=> 2-[(L-Alanin-3-ylcarbamoyl)methyl]-2-hydroxybutanedioate. ATP + L-2,3-Diaminopropanoate + Citrate <=> AMP + Diphosphate + 2-[(L-Alanin-3-ylcarbamoyl)methyl]-2-hydroxybutanedioate (R12308, EC 6.3.2.54). Catalysed by L-2,3-diaminopropanoate---citrate ligase: SK066_11545.
5) 2-[(L-Alanin-3-ylcarbamoyl)methyl]-2-hydroxybutanedioate <=> 2-[(2-Aminoethylcarbamoyl)methyl]-2-hydroxybutanedioate. 2-[(L-Alanin-3-ylcarbamoyl)methyl]-2-hydroxybutanedioate <=> 2-[(2-Aminoethylcarbamoyl)methyl]-2-hydroxybutanedioate + CO2 (R12309, EC 4.1.1.117). Catalysed by 2-[(L-alanin-3-ylcarbamoyl)methyl]-2-hydroxybutanedioate decarboxylase: SK066_11560.
6) 2-[(2-Aminoethylcarbamoyl)methyl]-2-hydroxybutanedioate <=> 2-[(L-Alanin-3-ylcarbamoyl)methyl]-3-(2-aminoethylcarbamoyl)-2-hydroxypropanoate. ATP + 2-[(2-Aminoethylcarbamoyl)methyl]-2-hydroxybutanedioate + L-2,3-Diaminopropanoate <=> AMP + Diphosphate + 2-[(L-Alanin-3-ylcarbamoyl)methyl]-3-(2-aminoethylcarbamoyl)-2-hydroxypropanoate (R12311, EC 6.3.2.55). Catalysed by 2-[(L-alanin-3-ylcarbamoyl)methyl]-3-(2-aminoethylcarbamoyl)-2-hydroxypropanoate/diaminobutyryl-citryl-ethanolamine synthase: SK066_11550.
7) 2-[(L-Alanin-3-ylcarbamoyl)methyl]-3-(2-aminoethylcarbamoyl)-2-hydroxypropanoate <=> Staphyloferrin B. ATP + 2-[(L-Alanin-3-ylcarbamoyl)methyl]-3-(2-aminoethylcarbamoyl)-2-hydroxypropanoate + 2-Oxoglutarate <=> AMP + Diphosphate + Staphyloferrin B (R12312, EC 6.3.2.56). Catalysed by staphyloferrin B/achromobactin synthase: SK066_11565.

Phenylalanine biosynthesis, chorismate => phenylpyruvate => phenylalanine (module M00024, partly present):
1) Chorismate <=> Prephenate (R01715, EC 5.4.99.5). Catalysed by chorismate mutase: aroH (SK066_09365); chorismate mutase: SK066_06050.
2) Prephenate <=> Phenylpyruvate. Prephenate <=> Phenylpyruvate + H2O + CO2 (R01373, EC 4.2.1.51). Catalysed by prephenate dehydratase: pheA (SK066_06065).
3) Phenylpyruvate <=> L-Phenylalanine. L-Phenylalanine + 2-Oxoglutarate <=> Phenylpyruvate + L-Glutamate (R00694, EC 2.6.1.9). Catalysed by histidinol-phosphate aminotransferase: hisC.

Trehalose biosynthesis, D-glucose-1P => trehalose (module M00565, partly present):
1) D-Glucose 1-phosphate <=> ADP-glucose. ATP + D-Glucose 1-phosphate <=> Diphosphate + ADP-glucose (R00948, EC 2.7.7.27). Catalysed by glucose-1-phosphate adenylyltransferase: SK066_10695, glgD (SK066_12990), SK066_12995.
2) ADP-glucose <=> Amylose. ADP-glucose + Amylose <=> ADP + Amylose (R02421, EC 2.4.1.21). Catalysed by starch synthase: glgA (SK066_10705).
3) Amylose <=> Starch (R02110, EC 2.4.1.18). Catalysed by 1,4-alpha-glucan branching enzyme: glgB (SK066_10700).
4) Starch <=> Maltodextrin. Reaction R11261. No gene is listed for this step.
5) Maltodextrin <=> 1-alpha-D-[(1->4)-alpha-D-Glucosyl](n-1)-alpha-D-glucopyranoside. Reaction R01824. No gene is listed for this step.
6) 1-alpha-D-[(1->4)-alpha-D-Glucosyl](n-1)-alpha-D-glucopyranoside <=> alpha,alpha-Trehalose. Reaction R11256. No gene is listed for this step.

Further reactions:
* trans-Anhydromevalonate 5-phosphate <=> Isopentenyl phosphate. trans-Anhydromevalonate 5-phosphate <=> Isopentenyl phosphate + CO2 (R12895, EC 4.1.1.126). Catalysed by flavin prenyltransferase: SK066_09330.
* 2-Phosphoglycolate <=> Glycolate. 2-Phosphoglycolate + H2O <=> Glycolate + Orthophosphate (R01334, EC 3.1.3.18). Catalysed by phosphoglycolate phosphatase: SK066_09940, SK066_16145.
* Hydrogen peroxide <=> Oxygen. 2 Hydrogen peroxide <=> Oxygen + 2 H2O (R00009, EC 1.11.1.6). Catalysed by catalase: SK066_02740, SK066_13295.
* Glyoxylate + L-Glutamate <=> 2-Oxoglutarate + Glycine. Glycine + 2-Oxoglutarate <=> Glyoxylate + L-Glutamate (R00372, EC 2.6.1.-). Catalysed by 2-aminoadipate transaminase: SK066_12560, SK066_16445, SK066_22060.
* Glycine <=> L-Serine. 5,10-Methylenetetrahydrofolate + Glycine + H2O <=> Tetrahydrofolate + L-Serine (R00945, EC 2.1.2.1). Catalysed by glycine hydroxymethyltransferase: glyA (SK066_03155).
* Glycine <=> Ammonia. Glycine + Tetrahydrofolate + NAD+ <=> 5,10-Methylenetetrahydrofolate + Ammonia + CO2 + NADH + H+ (R01221, EC 1.4.1.27). Catalysed by glycine cleavage system P protein (glycine dehydrogenase) subunit 1: gcvPA (SK066_06515); glycine cleavage system P protein (glycine dehydrogenase) subunit 2: gcvPB (SK066_06510); dihydrolipoyl dehydrogenase: lpdA (SK066_09000), lpdA (SK066_10625); glycine cleavage system T protein (aminomethyltransferase): gcvT (SK066_06520); glycine cleavage system H protein: gcvH (SK066_06525).
* 1,4-Dihydroxy-2-naphthoate + all-trans-Polyprenyl diphosphate <=> Demethylmenaquinol. all-trans-Polyprenyl diphosphate + 1,4-Dihydroxy-2-naphthoate <=> Demethylmenaquinol + Diphosphate + CO2 (R10757, EC 2.5.1.74). Catalysed by 1,4-dihydroxy-2-naphthoate polyprenyltransferase: SK066_15785, SK066_22455.
* Demethylmenaquinol <=> Menaquinol. Demethylmenaquinol + S-Adenosyl-L-methionine <=> Menaquinol + S-Adenosyl-L-homocysteine (R09736, EC 2.1.1.163). Catalysed by demethylmenaquinone methyltransferase / 2-methoxy-6-polyprenyl-1,4-benzoquinol methylase: SK066_09320.
* 4-Hydroxybenzoate + all-trans-Polyprenyl diphosphate <=> 4-Hydroxy-3-polyprenylbenzoate. all-trans-Polyprenyl diphosphate + 4-Hydroxybenzoate <=> 4-Hydroxy-3-polyprenylbenzoate + Diphosphate (R05000, EC 2.5.1.39). Catalysed by 4-hydroxybenzoate polyprenyltransferase: SK066_09325.
* 4-Hydroxy-3-polyprenylbenzoate <=> 2-Polyprenylphenol. 2-Polyprenylphenol + CO2 <=> 4-Hydroxy-3-polyprenylbenzoate (R04985, EC 4.1.1.98). Catalysed by 4-hydroxy-3-polyprenylbenzoate decarboxylase: SK066_11985; flavin prenyltransferase: SK066_09330.
* 2-Methoxy-6-all-trans-polyprenyl-1,4-benzoquinol <=> 5-Methoxy-2-methyl-3-(all-trans-polyprenyl)benzene-1,4-diol. S-Adenosyl-L-methionine + 2-Methoxy-6-all-trans-polyprenyl-1,4-benzoquinol <=> S-Adenosyl-L-homocysteine + 5-Methoxy-2-methyl-3-(all-trans-polyprenyl)benzene-1,4-diol (R09737, EC 2.1.1.201). Catalysed by demethylmenaquinone methyltransferase / 2-methoxy-6-polyprenyl-1,4-benzoquinol methylase: SK066_09320.
* D-Fructose 6-phosphate <=> D-Mannose 6-phosphate. D-Mannose 6-phosphate <=> D-Fructose 6-phosphate (R00772, EC 5.3.1.8). Catalysed by mannose-6-phosphate isomerase: SK066_16860; mannose-1-phosphate guanylyltransferase / mannose-6-phosphate isomerase: SK066_03445, SK066_21170.
* D-Mannose 1-phosphate <=> GDP-mannose. GTP + D-Mannose 1-phosphate <=> Diphosphate + GDP-mannose (R00885, EC 2.7.7.13). Catalysed by mannose-1-phosphate guanylyltransferase / mannose-6-phosphate isomerase: SK066_03445, SK066_21170.
* Anthraniloyl-CoA <=> 2-Methylquinolin-4-ol. Anthraniloyl-CoA + 2 Malonyl-CoA <=> 2-Methylquinolin-4-ol + 3 CO2 + 3 CoA (R12049, EC 2.3.1.-). Catalysed by acyl carrier protein: acpP (SK066_14860).
* Indoleglycerol phosphate <=> Indole. Indoleglycerol phosphate <=> Indole + D-Glyceraldehyde 3-phosphate (R02340, EC 4.2.1.20). Catalysed by tryptophan synthase alpha chain: trpA; tryptophan synthase beta chain: trpB.
* L-Methionine <=> S-Adenosyl-L-methionine. Orthophosphate + Diphosphate + S-Adenosyl-L-methionine <=> ATP + L-Methionine + H2O (R00177, EC 2.5.1.6). Catalysed by S-adenosylmethionine synthetase: metK (SK066_03295).
* Fe-coproporphyrin III <=> Heme. Fe-coproporphyrin III + 2 Hydrogen peroxide <=> Heme + 2 CO2 + 4 H2O (R11522, EC 1.3.98.5). Catalysed by hydrogen peroxide-dependent heme synthase: hemQ (SK066_05190).
* L-Arogenate <=> L-Phenylalanine. L-Arogenate <=> L-Phenylalanine + H2O + CO2 (R00691, EC 4.2.1.51). Catalysed by prephenate dehydratase: pheA.
* trans,trans-Farnesyl diphosphate <=> di-trans,poly-cis-Undecaprenyl diphosphate. trans,trans-Farnesyl diphosphate + 8 Isopentenyl diphosphate <=> di-trans,poly-cis-Undecaprenyl diphosphate + 8 Diphosphate (R06447, EC 2.5.1.31). Catalysed by undecaprenyl diphosphate synthase: SK066_14390.
* trans,trans-Farnesyl diphosphate <=> all-trans-Heptaprenyl diphosphate. trans,trans-Farnesyl diphosphate + 4 Isopentenyl diphosphate <=> all-trans-Heptaprenyl diphosphate + 4 Diphosphate (R09247, EC 2.5.1.30). Catalysed by heptaprenyl diphosphate synthase component 2: hepT (SK066_09340).
* Acyl-carrier protein + Malonyl-CoA <=> Malonyl-[acyl-carrier protein]. Malonyl-CoA + Acyl-carrier protein <=> CoA + Malonyl-[acyl-carrier protein] (R01626, EC 2.3.1.39). Catalysed by [acyl-carrier-protein] S-malonyltransferase: fabD (SK066_14870).
* Acetyl-CoA <=> Malonyl-CoA. ATP + Acetyl-CoA + HCO3- <=> ADP + Orthophosphate + Malonyl-CoA (R00742, EC 6.4.1.2). Catalysed by acetyl-CoA carboxylase, biotin carboxylase subunit: accC (SK066_08865); acetyl-CoA carboxylase carboxyl transferase subunit alpha: SK066_16115; acetyl-CoA carboxylase carboxyl transferase subunit beta: accD (SK066_16120); acetyl-CoA carboxylase biotin carboxyl carrier protein: accB (SK066_08860).
* Acetaldehyde <=> Acetate. Acetaldehyde + NAD+ + H2O <=> Acetate + NADH + H+ (R00710, EC 1.2.1.3). Catalysed by aldehyde dehydrogenase (NAD+): SK066_21590.
* Acetate <=> Acetyl-CoA. ATP + Acetate + CoA <=> AMP + Diphosphate + Acetyl-CoA (R00235, EC 6.2.1.1). Catalysed by acetyl-CoA synthetase: SK066_12360, acsA (SK066_13020).
* cis-beta-D-Glucosyl-2-hydroxycinnamate <=> cis-2-Hydroxycinnamate. cis-beta-D-Glucosyl-2-hydroxycinnamate + H2O <=> cis-2-Hydroxycinnamate + D-Glucose (R04998, EC 3.2.1.21). Catalysed by beta-glucosidase: SK066_00900, SK066_02600, SK066_08155, bglX (SK066_12965), SK066_13130, SK066_18125; beta-glucosidase: SK066_03915, SK066_19855.
* Malonyl-CoA <=> Dodecanoyl-[acyl-carrier protein]. Malonyl-CoA + Acetyl-CoA <=> Dodecanoyl-[acyl-carrier protein] (R11671). Catalysed by 3-oxoacyl-[acyl-carrier protein] reductase: SK066_03485, SK066_05095, SK066_10750, SK066_11735, SK066_11795, fabG (SK066_14255), fabG (SK066_14865); [acyl-carrier-protein] S-malonyltransferase: fabD.
* sn-Glycerol 1-phosphate <=> Heptaprenylglyceryl phosphate. sn-Glycerol 1-phosphate + all-trans-Heptaprenyl diphosphate <=> Heptaprenylglyceryl phosphate + Diphosphate (R12699, EC 2.5.1.-). Catalysed by heptaprenylglyceryl phosphate synthase: SK066_03770.
* Heptaprenylglycerol <=> Diacetylheptaprenylglycerol. Heptaprenylglycerol + 2 Acetyl-CoA <=> Diacetylheptaprenylglycerol + 2 CoA (R12701, EC 2.3.1.-). Catalysed by heptaprenylglycerol acetyltransferase: SK066_00610.
* Pyruvate <=> Phosphoenolpyruvate. ATP + Pyruvate <=> ADP + Phosphoenolpyruvate (R00200, EC 2.7.1.40). Catalysed by pyruvate kinase: pyk (SK066_01125), pyk (SK066_16110).
* Pyruvate <=> Acetyl-CoA. Pyruvate + CoA + NAD+ <=> Acetyl-CoA + CO2 + NADH + H+ (R00209, EC 1.2.1.104). Catalysed by pyruvate dehydrogenase E1 component subunit alpha: pdhA (SK066_10610); pyruvate dehydrogenase E1 component subunit beta: SK066_10615; dihydrolipoyl dehydrogenase: lpdA; pyruvate dehydrogenase E2 component (dihydrolipoyllysine-residue acetyltransferase): SK066_10620.
* 4-Coumarate <=> 4-Hydroxystyrene. 4-Coumarate <=> 4-Hydroxystyrene + CO2 (R02952, EC 4.1.1.102). Catalysed by flavin prenyltransferase: SK066_09330.
* Dopamine <=> 3,4-Dihydroxyphenylacetaldehyde. Dopamine + H2O + Oxygen <=> 3,4-Dihydroxyphenylacetaldehyde + Ammonia + Hydrogen peroxide (R04300, EC 1.4.3.21). Catalysed by primary-amine oxidase: SK066_09870.
* L-Tyrosine <=> 3-(4-Hydroxyphenyl)pyruvate. L-Tyrosine + 2-Oxoglutarate <=> 3-(4-Hydroxyphenyl)pyruvate + L-Glutamate (R00734, EC 2.6.1.9). Catalysed by histidinol-phosphate aminotransferase: hisC.
* Dimethylallyl diphosphate <=> tRNA containing 6-isopentenyladenosine. Dimethylallyl diphosphate + tRNA adenine <=> Diphosphate + tRNA containing 6-isopentenyladenosine (R01122, EC 2.5.1.75). Catalysed by tRNA dimethylallyltransferase: miaA (SK066_10430).
* Dimethylallyl diphosphate <=> 1-Hydroxy-2-methyl-2-butenyl 4-diphosphate. Dimethylallyl diphosphate + 2 Oxidized ferredoxin + H2O <=> 1-Hydroxy-2-methyl-2-butenyl 4-diphosphate + 2 Reduced ferredoxin + 2 H+ (R08210, EC 1.17.7.4). Catalysed by 4-hydroxy-3-methylbut-2-en-1-yl diphosphate reductase: SK066_16490.
* Chorismate <=> 3-[(1-Carboxyvinyl)oxy]benzoate. Chorismate <=> 3-[(1-Carboxyvinyl)oxy]benzoate + H2O (R10666, EC 4.2.1.151). Catalysed by chorismate dehydratase: SK066_09335.
* 3-[(1-Carboxyvinyl)oxy]benzoate <=> 6-Amino-6-deoxyfutalosine. S-Adenosyl-L-methionine + 3-[(1-Carboxyvinyl)oxy]benzoate + H2O <=> 6-Amino-6-deoxyfutalosine + L-Methionine + HCO3- (R10667, EC 2.5.1.120). Catalysed by aminodeoxyfutalosine synthase: mqnE (SK066_05120).
* Dehypoxanthine futalosine <=> Cyclic dehypoxanthine futalosine. Dehypoxanthine futalosine + S-Adenosyl-L-methionine <=> Cyclic dehypoxanthine futalosine + 5'-Deoxyadenosine + L-Methionine (R08588, EC 1.21.98.1). Catalysed by cyclic dehypoxanthinyl futalosine synthase: mqnC (SK066_16540).
* Cyclic dehypoxanthine futalosine <=> 1,4-Dihydroxy-6-naphthoate. Cyclic dehypoxanthine futalosine <=> 1,4-Dihydroxy-6-naphthoate + Glycerone (R08589, EC 4.1.99.29). Catalysed by 5,8-dihydroxy-2-naphthoate synthase: SK066_19040.
* Menaquinone <=> Menaquinol. Menaquinone + H+ + NADH <=> Menaquinol + NAD+ (R02964, EC 1.6.5.2). Catalysed by NAD(P)H dehydrogenase (quinone): SK066_13590, SK066_22420; NAD(P)H dehydrogenase (quinone): SK066_01715.
* Futalosine <=> Dehypoxanthine futalosine. Futalosine + H2O <=> Dehypoxanthine futalosine + Hypoxanthine (R08587, EC 3.2.2.26). Catalysed by futalosine hydrolase: SK066_19035.
* Isochorismate <=> Salicylate. Isochorismate <=> Salicylate + Pyruvate (R06602, EC 4.2.99.21). Catalysed by isochorismate pyruvate lyase: SK066_05370.
* Phylloquinol <=> Phylloquinone. Phylloquinone + NADH + H+ <=> Phylloquinol + NAD+ (R03816, EC 1.6.5.2). Catalysed by NAD(P)H dehydrogenase (quinone): SK066_13590, SK066_22420; NAD(P)H dehydrogenase (quinone): SK066_01715.
* (S)-2-Acetolactate <=> (R)-Acetoin. (S)-2-Acetolactate <=> (R)-Acetoin + CO2 (R02948, EC 4.1.1.5). Catalysed by acetolactate decarboxylase: budA (SK066_18010).
* Diacetyl <=> (S)-Acetoin. Diacetyl + NADH + H+ <=> (S)-Acetoin + NAD+ (R09078, EC 1.1.1.304). Catalysed by meso-butanediol dehydrogenase / (S,S)-butanediol dehydrogenase / diacetyl reductase: SK066_16545.
* 2-Oxoglutarate <=> Succinyl-CoA. 2-Oxoglutarate + CoA + NAD+ <=> Succinyl-CoA + CO2 + NADH + H+ (R08549, EC 1.2.1.105). Catalysed by 2-oxoglutarate dehydrogenase E1 component: SK066_13910; dihydrolipoyl dehydrogenase: lpdA; 2-oxoglutarate dehydrogenase E2 component (dihydrolipoamide succinyltransferase): odhB (SK066_13905).
* L-Glutamate <=> 2-Oxoglutarate. 2 L-Glutamate + NADP+ <=> L-Glutamine + 2-Oxoglutarate + NADPH + H+ (R00114, EC 1.4.1.13). Catalysed by glutamate synthase (NADPH) large chain: gltB (SK066_17690); glutamate synthase (NADPH) small chain: SK066_10645, SK066_20590.
* L-Glutamate <=> L-Glutamyl 5-phosphate. ATP + L-Glutamate <=> ADP + L-Glutamyl 5-phosphate (R00239, EC 2.7.2.11). Catalysed by glutamate 5-kinase: proB (SK066_09635).
* L-Glutamate <=> N-Acetyl-L-glutamate. Acetyl-CoA + L-Glutamate <=> CoA + N-Acetyl-L-glutamate (R00259, EC 2.3.1.1). Catalysed by amino-acid N-acetyltransferase: SK066_07475; glutamate N-acetyltransferase / amino-acid N-acetyltransferase: argJ (SK066_03550).
* N-Acetyl-L-glutamate <=> N-Acetyl-L-glutamate 5-phosphate. ATP + N-Acetyl-L-glutamate <=> ADP + N-Acetyl-L-glutamate 5-phosphate (R02649, EC 2.7.2.8). Catalysed by acetylglutamate kinase: argB (SK066_03555).
* L-Glutamate + L-Aspartate 4-semialdehyde <=> 2-Oxoglutarate + L-2,4-Diaminobutanoate (R06977, EC 2.6.1.76). Catalysed by diaminobutyrate-2-oxoglutarate transaminase: SK066_11535.
* Uroporphyrinogen I <=> Coproporphyrinogen I. Uroporphyrinogen I <=> Coproporphyrinogen I + 4 CO2 (R04972, EC 4.1.1.37). Catalysed by uroporphyrinogen decarboxylase: hemE.
* Coproporphyrinogen III <=> Coproporphyrin III. Coproporphyrinogen III + 3 Oxygen <=> Coproporphyrin III + 3 Hydrogen peroxide (R04178, EC 1.3.3.15). Catalysed by protoporphyrinogen/coproporphyrinogen III oxidase: hemG.
* Heme <=> Heme O. Heme + H2O + trans,trans-Farnesyl diphosphate <=> Heme O + Diphosphate (R07411, EC 2.5.1.141). Catalysed by heme o synthase: cyoE (SK066_05000), cyoE (SK066_11360).
* Heme O <=> Heme A. Heme O + H2O + 2 Acceptor <=> Heme A + 2 Reduced acceptor (R07412, EC 1.17.99.9). Catalysed by heme a synthase: SK066_05070.
* Heme <=> 5-Oxo-delta-bilirubin. Heme + 5 Reduced acceptor + 4 Oxygen <=> 5-Oxo-delta-bilirubin + Fe2+ + Formaldehyde + 5 Acceptor + 4 H2O (R10468, EC 1.14.99.48). Catalysed by heme oxygenase (staphylobilin-producing): SK066_09840, SK066_19690.
* 3-Phospho-D-glycerate <=> 3-Phospho-D-glyceroyl phosphate. ATP + 3-Phospho-D-glycerate <=> ADP + 3-Phospho-D-glyceroyl phosphate (R01512, EC 2.7.2.3). Catalysed by phosphoglycerate kinase: SK066_00770.
* 3-Phospho-D-glycerate <=> 3-Phosphonooxypyruvate. 3-Phospho-D-glycerate + NAD+ <=> 3-Phosphonooxypyruvate + NADH + H+ (R01513, EC 1.1.1.95). Catalysed by D-3-phosphoglycerate dehydrogenase / 2-oxoglutarate reductase: serA (SK066_09230).
* L-Serine <=> Pyruvate. L-Serine <=> Pyruvate + Ammonia (R00220, EC 4.3.1.17, 4.3.1.19). Catalysed by L-serine dehydratase: sdaAB (SK066_07290), sdaAA (SK066_07295); threonine dehydratase: ilvA (SK066_04105).
* L-Serine <=> O-Phospho-L-serine. O-Phospho-L-serine + H2O <=> L-Serine + Orthophosphate (R00582, EC 3.1.3.3). Catalysed by phosphoserine phosphatase: SK066_10515.
* O-Phospho-L-serine <=> 3-Phosphonooxypyruvate. O-Phospho-L-serine + 2-Oxoglutarate <=> 3-Phosphonooxypyruvate + L-Glutamate (R04173, EC 2.6.1.52). Catalysed by phosphoserine aminotransferase: serC (SK066_16475).
* L-Cystathionine <=> L-Homocysteine. L-Cystathionine + H2O <=> L-Homocysteine + Ammonia + Pyruvate (R01286, EC 4.4.1.13). Catalysed by cysteine-S-conjugate beta-lyase: SK066_16555; cysteine-S-conjugate beta-lyase: SK066_05700.
* L-Homocysteine <=> L-Methionine. 5-Methyltetrahydrofolate + L-Homocysteine <=> Tetrahydrofolate + L-Methionine (R00946, EC 2.1.1.13). Catalysed by methionine synthase / methylenetetrahydrofolate reductase (NADH): SK066_08370.
* 2-(2'-Methylthio)ethylmalic acid <=> 3-(2'-Methylthio)ethylmalic acid (R08620, EC 4.2.1.170). Catalysed by 3-isopropylmalate/(R)-2-methylmalate dehydratase large subunit: leuC.
* 2-Oxo-5-methylthiopentanoic acid <=> Homomethionine. 2-Oxo-5-methylthiopentanoic acid + L-Amino acid <=> Homomethionine + 2-Oxo acid (R08622, EC 2.6.1.-). Catalysed by branched-chain amino acid aminotransferase: SK066_22015.
* L-Homocysteine <=> L-Methionine. 5-Methyltetrahydropteroyltri-L-glutamate + L-Homocysteine <=> Tetrahydropteroyltri-L-glutamate + L-Methionine (R04405, EC 2.1.1.14). Catalysed by 5-methyltetrahydropteroyltriglutamate--homocysteine methyltransferase: metE (SK066_13430).
* L-Homocysteine <=> L-Methionine. S-Methyl-L-methionine + L-Homocysteine <=> 2 L-Methionine (R11063, EC 2.1.1.10). Catalysed by homocysteine S-methyltransferase: mmuM (SK066_17030).
* 2-Phospho-D-glycerate <=> Phosphoenolpyruvate. 2-Phospho-D-glycerate <=> Phosphoenolpyruvate + H2O (R00658, EC 4.2.1.11). Catalysed by enolase 1/2/3: eno (SK066_00785).
* 2-Phospho-D-glycerate <=> 3-Phospho-D-glycerate (R01518, EC 5.4.2.11, 5.4.2.12). Catalysed by 2,3-bisphosphoglycerate-dependent phosphoglycerate mutase: SK066_13655, gpmA (SK066_19705); 2,3-bisphosphoglycerate-independent phosphoglycerate mutase: gpmI (SK066_00780); 2,3-bisphosphoglycerate-dependent phosphoglycerate mutase: SK066_05390.
* Ammonia <=> L-Glutamine. L-Glutamine + H2O <=> L-Glutamate + Ammonia (R00256, EC 3.5.1.2, 6.3.5.5). Catalysed by glutaminase: glsA (SK066_02935); carbamoyl-phosphate synthase large subunit: carB; carbamoyl-phosphate synthase small subunit: carA; phosphoribosylformylglycinamidine synthase subunit PurQ / glutaminase: purQ (SK066_03955).
* L-Proline <=> (S)-1-Pyrroline-5-carboxylate. L-Proline + NAD+ <=> (S)-1-Pyrroline-5-carboxylate + NADH + H+ (R01248, EC 1.5.1.2). Catalysed by pyrroline-5-carboxylate reductase: proC (SK066_09625).
* L-Proline <=> (S)-1-Pyrroline-5-carboxylate. L-Proline + NADP+ <=> (S)-1-Pyrroline-5-carboxylate + NADPH + H+ (R01251, EC 1.5.1.2). Catalysed by pyrroline-5-carboxylate reductase: proC.
* L-Proline <=> (S)-1-Pyrroline-5-carboxylate. L-Proline + Quinone <=> (S)-1-Pyrroline-5-carboxylate + Hydroquinone (R01253, EC 1.5.5.2). Catalysed by proline dehydrogenase: SK066_01075, SK066_18230.
* ATP + Glycerol <=> ADP + sn-Glycerol 3-phosphate (R00847, EC 2.7.1.30). Catalysed by glycerol kinase: glpK (SK066_19945).
* Links Glycerol and Glycerone. Glycerol + NAD+ <=> Glycerone + NADH + H+ (R01034, EC 1.1.1.6). Catalysed by glycerol dehydrogenase: SK066_15365.
* ATP + Glycerone <=> ADP + Glycerone phosphate (R01011, EC 2.7.1.29). Catalysed by triose/dihydroxyacetone kinase / FAD-AMP lyase (cyclizing): dhaK (SK066_13635).
* Links D-Glyceraldehyde and D-Glycerate. D-Glyceraldehyde + NAD+ + H2O <=> D-Glycerate + NADH + H+ (R01752, EC 1.2.1.3). Catalysed by aldehyde dehydrogenase (NAD+): SK066_21590.
* Links Triacylglycerol and 1,2-Diacyl-sn-glycerol. Triacylglycerol + H2O <=> 1,2-Diacyl-sn-glycerol + Fatty acid (R02250, EC 3.1.1.3). Catalysed by triacylglycerol lipase: SK066_01065.
* CDP-diacylglycerol <=> Phosphatidylserine. CDP-diacylglycerol + L-Serine <=> CMP + Phosphatidylserine (R01800, EC 2.7.8.8). Catalysed by CDP-diacylglycerol---serine O-phosphatidyltransferase: pssA (SK066_09970), pssA (SK066_20465).
* Phosphatidylserine <=> Phosphatidylethanolamine. Phosphatidylserine <=> Phosphatidylethanolamine + CO2 (R02055, EC 4.1.1.65). Catalysed by phosphatidylserine decarboxylase: asd (SK066_05385).
* Phosphatidate <=> CDP-diacylglycerol. CTP + Phosphatidate <=> Diphosphate + CDP-diacylglycerol (R01799, EC 2.7.7.41). Catalysed by phosphatidate cytidylyltransferase: SK066_14385, SK066_22560.
* Phosphatidate <=> 1-Acyl-sn-glycerol 3-phosphate. Phosphatidate + CoA <=> 1-Acyl-sn-glycerol 3-phosphate + Acyl-CoA (R02241, EC 2.3.1.51). Catalysed by 1-acyl-sn-glycerol-3-phosphate acyltransferase: SK066_09270.
* Phosphatidylcholine <=> 1,2-Diacyl-sn-glycerol. Phosphatidylcholine + H2O <=> 1,2-Diacyl-sn-glycerol + Choline phosphate (R01312, EC 3.1.4.3). Catalysed by phospholipase C: SK066_13740.
* 1,2-Diacyl-sn-glycerol <=> Phosphatidate. ATP + 1,2-Diacyl-sn-glycerol <=> ADP + Phosphatidate (R02240, EC 2.7.1.107). Catalysed by diacylglycerol kinase (ATP): SK066_07640; diacylglycerol kinase (ATP): SK066_04265.
* Phosphatidylethanolamine <=> 1,2-Diacyl-sn-glycerol. Phosphatidylethanolamine + H2O <=> 1,2-Diacyl-sn-glycerol + Ethanolamine phosphate (R02052, EC 3.1.4.3). Catalysed by phospholipase C: SK066_13740.
* ADP <=> ATP. ATP + NDP <=> ADP + Nucleoside triphosphate (R00331, EC 2.7.4.6). Catalysed by nucleoside-diphosphate kinase: ndk (SK066_09345).
* L-Glutamate 5-semialdehyde <=> L-Glutamyl 5-phosphate. L-Glutamate 5-semialdehyde + Orthophosphate + NADP+ <=> L-Glutamyl 5-phosphate + NADPH + H+ (R03313, EC 1.2.1.41). Catalysed by glutamate-5-semialdehyde dehydrogenase: SK066_09630.
* N-Acetyl-L-glutamate 5-semialdehyde <=> N-Acetyl-L-glutamate 5-phosphate. N-Acetyl-L-glutamate 5-semialdehyde + Orthophosphate + NADP+ <=> N-Acetyl-L-glutamate 5-phosphate + NADPH + H+ (R03443, EC 1.2.1.38). Catalysed by N-acetyl-gamma-glutamyl-phosphate reductase: argC (SK066_03545).
* N-Methylputrescine <=> 1-Methylpyrrolinium. N-Methylputrescine + Oxygen + H+ <=> 1-Methylpyrrolinium + Hydrogen peroxide + Ammonia (R04027, EC 1.4.3.21). Catalysed by primary-amine oxidase: SK066_09870.
* S-Adenosylmethioninamine + Putrescine <=> Spermidine. S-Adenosylmethioninamine + Putrescine <=> 5'-Methylthioadenosine + Spermidine (R01920, EC 2.5.1.16). Catalysed by spermidine synthase: speE (SK066_00455).
* sn-Glycerol 3-phosphate <=> Glycerone phosphate. sn-Glycerol 3-phosphate + NAD+ <=> Glycerone phosphate + NADH + H+ (R00842, EC 1.1.1.94). Catalysed by glycerol-3-phosphate dehydrogenase (NAD(P)+): SK066_09290.
* sn-Glycerol 3-phosphate <=> Glycerone phosphate. sn-Glycerol 3-phosphate + NADP+ <=> Glycerone phosphate + NADPH + H+ (R00844, EC 1.1.1.94). Catalysed by glycerol-3-phosphate dehydrogenase (NAD(P)+): SK066_09290.
* sn-Glycerol 3-phosphate <=> Glycerone phosphate. sn-Glycerol 3-phosphate + FAD <=> Glycerone phosphate + FADH2 (R00848, EC 1.1.5.3). Catalysed by glycerol-3-phosphate dehydrogenase: SK066_19935.
